1261062.4 (emmamglass/Gardnerella_Pangenome): Nitrogen metabolism
Organism: Gardnerella pickettii JCP8017A
3 reactions and 5 genes.
The model file names no subsystems; reactions are grouped by the subsystem or pathway that their identifiers have in BiGG, VMH, KEGG or MetaCyc, so a group may be only a fragment of its pathway.
The model names genes by KEGG entries, such as gvg:HMPREF0421_20757. These are probably homologs, not this organism's own genes.

- Carbamate + ATP <=> ADP + Carbamoylphosphate in the cytosol. ATP:carbamate phosphotransferase (EC 2.7.2.2), encoded by gvg:HMPREF0421_20757 or gvg:HMPREF0421_20758 or haxi:HAALTHF_04080n.
- Nitrite + 3 NADH + 4 H+ => NH4OH + H2O + 3 NAD in the cytosol. ammonium-hydroxide:NADP+ oxidoreductase (EC 1.7.1.4), encoded by mah:MEALZ_2286.
- N2 + 16 H2O + 16 ATP + 8 Reducedferredoxin <=> H2 + 16 ADP + 16 Phosphate + 2 NH3 + 6 H+ + 8 Oxidizedferredoxin in the cytosol. reduced ferredoxin:dinitrogen oxidoreductase (ATP-hydrolysing) (EC 1.18.6.1), encoded by mmob:F6R98_04795.

Genes: gvg:HMPREF0421_20757, gvg:HMPREF0421_20758, haxi:HAALTHF_04080n, mah:MEALZ_2286, mmob:F6R98_04795